Gut microbiome atlas model msp_0097: Fatty Acid Degradation
Organism: Paraprevotella xylaniphila (metagenomic species pangenome msp_0097)
10 reactions.
The model file names no subsystems; reactions are grouped by the subsystem or pathway that their identifiers have in BiGG, VMH, KEGG or MetaCyc, so a group may be only a fragment of its pathway.

- FADH2 + (2E)-Hexadecenoyl-CoA → FAD + Palmitoyl-CoA in the cytosol. Palmitoyl-CoA:oxygen 2-oxidoreductase (EC 1.3.3.6, 1.3.99.3, 1.3.99.13, 1.3.99.-), no gene assigned.
- (S)-3-Hydroxybutyryl-CoA ⇌ H2O + Crotonyl-CoA in the cytosol. (S)-3-Hydroxybutanoyl-CoA hydro-lyase (EC 4.2.1.17), no gene assigned.
- Crotonyl-CoA + FADH2 → FAD + Butyryl-CoA in the cytosol. Butanoyl-CoA:oxygen 2-oxidoreductase (EC 1.3.3.6, 1.3.99.2, 1.3.99.3, 1.3.99.-), no gene assigned.
- FADH2 + (2E)-Octenoyl-CoA → FAD + Octanoyl-CoA in the cytosol. Octanoyl-CoA:oxygen 2-oxidoreductase (EC 1.3.3.6, 1.3.99.3, 1.3.99.13, 1.3.99.-), no gene assigned.
- FADH2 + (2E)-Dodecenoyl-CoA → FAD + Lauroyl-CoA in the cytosol. Lauroyl-CoA:(acceptor) 2,3-oxidoreductase (EC 1.3.3.6, 1.3.99.3, 1.3.99.13, 1.3.99.-), no gene assigned.
- FADH2 + (2E)-Tetradecenoyl-CoA → FAD + Myristoyl-CoA in the cytosol. Tetradecanoyl-CoA:(acceptor) 2,3-oxidoreductase (EC 1.3.3.6, 1.3.99.3, 1.3.99.13, 1.3.99.-), no gene assigned.
- FADH2 + (2E)-Hexenoyl-CoA → FAD + Hexanoyl-CoA in the cytosol. Hexanoyl-CoA:(acceptor) 2,3-oxidoreductase (EC 1.3.3.6, 1.3.99.2, 1.3.99.3, 1.3.99.13, 1.3.99.-), no gene assigned.
- FADH2 + (2E)-Decenoyl-CoA → FAD + Decanoyl-CoA in the cytosol. Decanoyl-CoA:(acceptor) 2,3-oxidoreductase (EC 1.3.3.6, 1.3.99.3, 1.3.99.13, 1.3.99.-), no gene assigned.
- NADH + H+ + RCHO → NAD + 1-Alcohol in the cytosol. primary_alcohol:NAD+ oxidoreductase (EC 1.1.1.1, 1.1.1.71), no gene assigned.
- NAD + Reduced rubredoxin ⇌ NADH + H+ + Oxidized rubredoxin in the cytosol. Rubredoxin:NAD+ oxidoreductase (EC 1.18.1.1, 1.18.1.4), no gene assigned.